blankName (QuantitativeBiology/ai-hackathon-humangem): Metabolism of other amino acids
Organism: Homo sapiens
23 reactions and 28 genes.

reaction | equation | compartment | EC | gene rule | PMID
MAR07128: ATP:selenate adenylyltransferase | ATP + H+ + selenate → adenylylselenate + PPi | cytosol | 2.7.7.4 | PAPSS1 or PAPSS2 | -
MAR07129: ATP:adenylylsulfate 3'-phosphotransferase | adenylylselenate + ATP → 3-phosphoadenylylselenate + ADP + H+ | cytosol | 2.7.1.25 | PAPSS1 or PAPSS2 | -
MAR07130 | 3-phosphoadenylylselenate + NADPH → H+ + NADP+ + PAP + selenite | cytosol | - | - | -
MAR07131: hydrogen selenide:NADP+ oxidoreductase | 4 H+ + 3 NADPH + selenite ⇌ 3 H2O + 3 NADP+ + selenide | cytosol | 1.8.1.9 | TXNRD2 or TXNRD3 or TXNRD1 | -
MAR07132: ATP:selenide, water phosphotransferase | ATP + H2O + selenide → AMP + Pi + selenophosphate | cytosol | 2.7.9.3 | SEPHS1 or SEPHS2 | -
MAR07133: L-selenocysteine selenide-lyase (L-alanine-forming) | alanine + H+ + pyridoxal-phosphate + selenide ⇌ pyridoxine-phosphate + selenocysteine | cytosol | 4.4.1.16 | SCLY | -
MAR07134: Selenocystathionine Lysteine-lyase (deaminating) | H2O + selenocystathionine ⇌ 2-oxobutyrate + H+ + NH3 + selenocysteine | cytosol | 4.4.1.1 | CTH | -
MAR07137: Selenomethionine methanethiol-lyase (deaminating) | H2O + selenomethionine ⇌ 2-oxobutyrate + H+ + methaneselenol + NH3 | cytosol | 4.4.1.1 | CTH | -
MAR07140: S-Adenosyl-L-methionine:thiol S-methyltransferase | H+ + SAH + se-methyl-L-selenocysteine ⇌ SAM + selenocysteine | cytosol | 2.1.1.9 | - | -
MAR07135: L-Serine hydro-lyase (adding homocysteine) | H2O + selenocystathionine → selenohomocysteine + serine | cytosol | 4.2.1.22 | CBS | -
MAR07136: Se-Adenosylselenohomocysteine hydrolase | H2O + se-adenosyl-L-selenohomocysteine ⇌ adenosine + selenohomocysteine | cytosol | 3.3.1.1 | AHCY or AHCYL2 | -
MAR07138 | H+ + NADPH + O2 + selenomethionine → H2O + NADP+ + selenomethionine-se-oxide | cytosol | 1.14.13.8 | FMO3 or FMO1 or FMO4 or FMO2 or FMO5 | 17173378, 15037206
MAR07139: ATP:L-selenomethione S-adenosyltransferase | ATP + H2O + selenomethionine ⇌ Pi + PPi + se-adenosylselenomethionine | cytosol | 2.5.1.6 | MAT2B or MAT1A or MAT2A | -
MAR07141: Se-methyl-L-selenocysteine methaneselenol-lyase (deaminating | H2O + se-methyl-L-selenocysteine → H+ + methaneselenol + NH3 + pyruvate | cytosol | 4.4.1.16 | SCLY | -
MAR07620: Selenomethionine:tRNAMet ligase (AMP-forming) | ATP + selenomethionine + tRNA(met) → AMP + PPi + selenomethionyl-tRNA(met) | cytosol | 6.1.1.10 | MARS1 or MARS2 | -
MAR07647: D-alanine:oxygen oxidoreductase (deaminating) | D-alanine + FAD + H2O → FADH2 + H+ + NH3 + pyruvate | peroxisome | 1.4.3.3 | DAO | -
MAR08640 | DNA + se-adenosylselenomethionine → DNA-5-methylcytosine + H+ + se-adenosyl-L-selenohomocysteine | nucleus | 2.1.1.37 | (DNMT3B and DNMT1) or TRDMT1 or DNMT3A or DNMT3L | -
MAR08689: D-Arginine:oxygen oxidoreductase (deaminating) | D-arginine + FAD + H2O → 5-guanidino-2-oxopentanoate + FADH2 + H+ + NH3 | peroxisome | 1.4.3.3 | DAO | -
MAR08690: D-Ornithine:oxygen oxidoreductase (deaminating) | D-ornithine + FAD + H2O → 5-amino-2-oxopentanoic acid + FADH2 + H+ + NH3 | peroxisome | 1.4.3.3 | DAO | -
MAR04011: Methionine Synthase | 5-methyl-THF + selenohomocysteine → H+ + THF + selenomethionine | nucleus | 2.1.1.13 | - | -
MAR04013: Methionine Synthase | 5-methyl-THF + selenohomocysteine → H+ + selenomethionine + THF | endoplasmic reticulum | 2.1.1.13 | - | -
MAR04009: Flavin-Containing Monooxygenase | H+ + NADPH + O2 + selenomethionine → H2O + NADP+ + selenomethionine-se-oxide | endoplasmic reticulum | 1.14.13.8 | FMO3 or FMO1 or FMO4 or FMO2 or FMO5 | -
MAR13083 | H+ + hypotaurine + NADH + O2 → H2O + NAD+ + taurine | cytosol | - | FMO1 | 32156684

Genes: PAPSS1, PAPSS2, TXNRD2, TXNRD3, TXNRD1, SEPHS1, SEPHS2, SCLY, CTH, CBS, AHCY, AHCYL2, FMO3, FMO1, FMO4, FMO2, FMO5, MAT2B, MAT1A, MAT2A, MARS1, MARS2, DAO, DNMT3B, DNMT1, TRDMT1, DNMT3A, DNMT3L